Glycolysis in an organism or community that the file does not name
Subsystem of SRR9219851.asm1 (Gibbons-Lab/2021_microbiome_course_data), a genome-scale metabolic model of an organism or community that the file does not name. It holds 4 reactions and 3 genes.
The model file names no subsystems; reactions are grouped by the subsystem or pathway that their identifiers have in BiGG, VMH, KEGG or MetaCyc, so a group may be only a fragment of its pathway.

1. Dehydrogluconokinase (2DHGLCK), EC 2.7.1.13
   2-Dehydro-D-gluconate + ATP + 2 H+ → 6-Phospho-2-dehydro-D-gluconate + ADP  (cytosol)
   Genes: k141_94_6
   Rhea 10788, 10789; KEGG R02658; MetaNetX MNXR94789

2. Phosphogluconate 2 dehydrogenase (PGLCNDH), EC 1.1.1.43
   6-Phospho-2-dehydro-D-gluconate + NADPH ⇌ 6-Phospho-D-gluconate + 2 H+ + NADP+  (cytosol)
   Genes: k141_254_20
   Rhea 16817, 16818; KEGG R02034; MetaNetX MNXR102540

3. Gluconate 2 dehydrogenase  periplasm (GAD2ktpp)
   D-Gluconate [periplasm] + Ubiquinone-8 [cytosol] ⇌ 2-Dehydro-D-gluconate [periplasm] + Ubiquinol-8 [cytosol]

4. PDH2
   CoA + FMN C17H19N4O9P + H+ + Pyruvate → Acetyl-CoA + CO2 + Reduced FMN  (cytosol)
   Genes: k141_324_5
   Rhea 44140, 44141; MetaNetX MNXR102426